Styrene degradation in Leptotrichia buccalis (strain ATCC 14201 / DSM 1135 / JCM 12969 / NCTC 10249)
Subsystem of Path2Models BMID000000140955, a genome-scale metabolic model of Leptotrichia buccalis (strain ATCC 14201 / DSM 1135 / JCM 12969 / NCTC 10249). It holds 1 reaction and 1 gene.
The model assigns no subsystems; reactions are grouped by the KEGG pathway of their KEGG reaction, so a group may be only a fragment of its pathway. Arrows are two-way because the pipeline did not curate directions.

1. R05551, EC 3.5.1.4, 3.5.1.49
   H2O + acrylamide ⇌ acrylate + NH4(+)  (intracellular)
   Genes: MetaCyc_GHCR_2308_MONOMER